AGORA2 Streptococcus infantis SK970: genome-scale metabolic model of Streptococcus infantis SK970 (version 2.01)
AGORA2 reconstructs the metabolism of human-associated microbes: drafts from KBase/ModelSEED refined with the DEMETER pipeline (Heinken et al. 2023, PMID 36658342).

The model has 1124 reactions, 1142 metabolites and 733 genes. Metabolites by compartment: cytosol 1029, extracellular space 113.

Subsystems (reactions, genes):
- Exchange/demand reaction: 125, 108
- Transport, extracellular: 111, 86
- Glycerophospholipid metabolism: 104, 29
- Fatty acid synthesis: 85, 7
- Nucleotide interconversion: 52, 31
- Cell wall biosynthesis: 43, 23
- Glycolysis/gluconeogenesis: 29, 34
- Valine, leucine, and isoleucine metabolism: 28, 23
- Folate metabolism: 26, 29
- Methionine and cysteine metabolism: 23, 27
- Xenobiotics metabolism: 23, 13
- Pyrimidine synthesis: 22, 17
- Peptide metabolism: 19, 4
- Aminosugar metabolism: 19, 27
- Starch and sucrose metabolism: 17, 11
- Pentose phosphate pathway: 16, 15
- Flavonoid, isoflavonoid, and polyphenol metabolism: 16, 12
- Pyrimidine catabolism: 14, 15
- Ubiquinone and other terpenoid-quinone biosynthesis: 13, 0
- NAD metabolism: 13, 12
- Purine catabolism: 12, 12
- Pyruvate metabolism: 12, 17
- Phenylalanine metabolism: 12, 17
- Arginine and proline metabolism: 11, 16
- Tryptophan metabolism: 11, 10
- Galactose metabolism: 11, 18
- Purine synthesis: 11, 12
- Glycine, serine, alanine, and threonine metabolism: 11, 12
- Pentose and glucuronate interconversions: 10, 11
- Fatty acid oxidation: 9, 8
- CoA synthesis: 9, 9
- Reactions with no subsystem: 9, 11
- Fructose and mannose metabolism: 9, 16
- Lysine metabolism: 8, 12
- Alanine and aspartate metabolism: 8, 8
- Glutamate metabolism: 8, 11
- Miscellaneous: 8, 11
- Tyrosine metabolism: 6, 10
- Glutathione metabolism: 6, 8
- Vitamin B12 metabolism: 6, 0
- Propanoate metabolism: 6, 9
- Squalene and cholesterol synthesis: 6, 13
- Vitamin B2 metabolism: 6, 8
- Beta-alanine metabolism: 5, 8
- Butanoate metabolism: 5, 12
- Sulfur metabolism: 5, 8
- Sphingolipid metabolism: 5, 6
- N-glycan degradation: 5, 7
- Drug metabolism: 5, 3
- O-glycan degradation: 5, 2
- Terpenoid backbone biosynthesis: 5, 3
- Thiamine metabolism: 5, 7
- Nucleotide salvage pathway: 4, 7
- Cholesterol metabolism: 4, 3
- Vitamin A metabolism: 4, 4
- Vitamin B6 metabolism: 4, 5
- Zeatin biosynthesis: 3, 3
- Bile acid metabolism: 3, 5
- Tetrahydrobiopterin metabolism: 3, 2
- Citric acid cycle: 3, 2
- Urea cycle: 3, 4
- Inositol phosphate metabolism: 3, 4
- Atrazine degradation: 2, 4
- C5-branched dibasic acid metabolism: 2, 4
- Nucleotide sugar metabolism: 2, 4
- Glyoxylate and dicarboxylate metabolism: 2, 4
- Geraniol degradation: 2, 4
- Histidine metabolism: 2, 3
- Taurine and hypotaurine metabolism: 2, 3
- Histone phosphorylation: 2, 4
- Limonene and pinene degradation: 2, 2
- Unassigned: 2, 5
- ROS detoxification: 2, 3
- Others: 2, 7
- Benzoate degradation: 1, 1
- Carbon fixation pathways in prokaryotes: 1, 1
- Steroid metabolism: 1, 1
- Biotin metabolism: 1, 2
- Toluene degradation: 1, 1
- Heme synthesis: 1, 1
- tRNA Charging: 1, 1
- Glycosphingolipid metabolism: 1, 5
- Biosynthesis of siderophore group nonribosomal peptides: 1, 1
- Lipopolysaccharide biosynthesis: 1, 2
- Primary amine metabolism: 1, 2
- Cyanoamino acid metabolism: 1, 2
- Oxidative phosphorylation: 1, 2
- Lipoate metabolism: 1, 1
- Selenoamino acid metabolism: 1, 1
- Plant polysaccharide degradation: 1, 3
- CoA catabolism: 1, 1
- Bile acid synthesis: 1, 1